One subsystem of AGORA2 Escherichia coli P0299438 7, a genome-scale metabolic model of Escherichia coli P0299438 7, version 2.01: 24 reactions and 19 genes.

1. 4-amino-4-deoxychorismate synthase, EC 2.6.1.85
   chorismate + L-glutamine -> 4-amino-4-deoxychorismate + L-glutamate  (cytosol)
   Genes: 1116042.3.2074_22.peg or 1116042.3.3895_21.peg

2. 4-aminobenzoate synthase, EC 4.1.3.38
   4-amino-4-deoxychorismate -> 4-Aminobenzoate + H+ + Pyruvate  (cytosol)
   Genes: 1116042.3.1259.peg

3. dihydropteroate synthase, EC 2.5.1.15
   2-Amino-4-hydroxy-6-hydroxymethyl-7,8-dihydropteridine + 4-Aminobenzoate -> Dihydropteroate + H2O  (cytosol)
   Genes: ECP02994387_RS06110

4. dihydrofolate synthase, EC 6.3.2.12
   ATP + Dihydropteroate + L-glutamate -> ADP + 7,8-Dihydrofolate + H+ + phosphate  (cytosol)
   Genes: 1116042.3.2690_11_19.peg

5. dihydrofolate reductase, EC 1.5.1.3
   7,8-Dihydrofolate + NADP+ <-> Folate + NADPH  (cytosol)
   Genes: ECP02994387_RS15355 or ECP02994387_RS22655

6. Dihydrofolate Reductase, EC 1.5.1.3
   7,8-Dihydrofolate + H+ + NADPH <-> NADP+ + 5,6,7,8-Tetrahydrofolate  (cytosol)
   Genes: 1116042.3.200_12.peg

7. TetrahydrofolateL-glutamate gamma-ligase (ADP-forming), EC 6.3.2.17
   ATP + L-glutamate + 5,6,7,8-Tetrahydrofolate -> ADP + H+ + phosphate + Tetrahydrofolyl-[Glu](2)  (cytosol)
   Genes: 1116042.3.2690_11_19.peg

8. dihydropteroate synthase, EC 2.5.1.15
   2-Amino-4-hydroxy-6-hydroxymethyl-7,8-dihydropteridine diphosphate + 4-Aminobenzoate -> Dihydropteroate + Diphosphate  (cytosol)
   Genes: 1116042.3.3784.peg

9. Folylpolyglutamate Synthetase (10Fthf), EC 6.3.2.17
   10-Formyltetrahydrofolate + ATP + 4 L-glutamate -> 10-formyltetrahydrofolate-[Glu](5) + ADP + 3 H2O + H+ + phosphate  (cytosol)
   Genes: ECP02994387_RS11100 and ECP02994387_RS11100

10. alkaline phosphatase (Dihydroneopterin), EC 3.1.3.1
   7,8-dihydroneopterin 3-triphosphate(4-) + 3 H2O -> Dihydroneopterin + 2 H+ + 3 phosphate  (cytosol)
   Genes: ECP02994387_RS21015

11. dihydroneopterin aldolase, EC 4.1.2.25
   Dihydroneopterin -> 2-Amino-4-hydroxy-6-hydroxymethyl-7,8-dihydropteridine + glycolaldehyde  (cytosol)
   Genes: 1116042.3.3655_7.peg

12. 2-amino-4-hydroxy-6-hydroxymethyldihydropteridine diphosphokinase, EC 2.7.6.3
   2-Amino-4-hydroxy-6-hydroxymethyl-7,8-dihydropteridine + ATP -> 2-Amino-4-hydroxy-6-hydroxymethyl-7,8-dihydropteridine diphosphate + AMP + H+  (cytosol)
   Genes: 1116042.3.300.peg

13. Meso-diaminopimelate D-dehydrogenase, EC 1.4.1.16
   meso-2,6-Diaminoheptanedioate + H2O + NADP+ <-> H+ + L-2-Amino-6-oxopimelate + NADPH + Ammonium  (cytosol)
   Genes: 1116042.3.3269.peg

14. Dihydroneopterin triphosphate pyrophosphatase, EC 3.6.1.-
   7,8-dihydroneopterin 3-triphosphate(4-) + H2O -> Dihydroneopterin monophosphate + H+ + Diphosphate  (cytosol)

15. Dihydroneopterin monophosphate dephosphorylase, EC 3.6.1.-
   Dihydroneopterin monophosphate + H2O -> Dihydroneopterin + phosphate  (cytosol)

16. 5-Formethyltetrahydrofolate Cyclo-Ligase, EC 6.3.3.2
   5-formyltetrahydrofolate(2-) + ATP -> ADP + 5,10-Methenyltetrahydrofolate + phosphate  (cytosol)
   Genes: ECP02994387_RS08055

17. Methenyltetrahydrofolate Cyclohydrolase, EC 3.5.4.9
   H2O + 5,10-Methenyltetrahydrofolate <-> 10-Formyltetrahydrofolate + H+  (cytosol)
   Genes: ECP02994387_RS12665 and ECP02994387_RS12665

18. formyltetrahydrofolate deformylase, EC 3.5.1.10
   10-Formyltetrahydrofolate + H2O -> Formate + H+ + 5,6,7,8-Tetrahydrofolate  (cytosol)
   Genes: ECP02994387_RS16945

19. Methylenetetrahydrofolate Dehydrogenase (NADP), EC 1.5.1.5
   5,10-Methylenetetrahydrofolate + NADP+ <-> 5,10-Methenyltetrahydrofolate + NADPH  (cytosol)
   Genes: ECP02994387_RS12665 and ECP02994387_RS12665

20. methylenetetrahydrofolate reductase NADPH2, EC 1.5.1.20
   5-Methyltetrahydrofolate + NADP+ <-> 2 H+ + 5,10-Methylenetetrahydrofolate + NADPH  (cytosol)
   Genes: ECP02994387_RS02310

21. GTP 7, 8-8, 9-Dihydrolase, EC 3.5.4.16
   GTP + H2O -> Formamidopyrimidine nucleoside triphosphate  (cytosol)
   Genes: ECP02994387_RS11895

22. Formamidopyrimidine Nucleoside Triphosphate 7, 8-8, 9-Dihydrolase, EC 3.5.4.16
   Formamidopyrimidine nucleoside triphosphate + H2O -> 2,5-Diaminopyrimidine nucleoside triphosphate + Formate + H+  (cytosol)
   Genes: ECP02994387_RS11895

23. GTP 7, 8-8, 9-Dihydrolase, EC 3.5.4.16
   2,5-Diaminopyrimidine nucleoside triphosphate -> 2,5-Diamino-6-(5-triphosphoryl-3,4-trihydroxy-2-oxopentyl)- amino-4-oxopyrimidine  (cytosol)
   Genes: ECP02994387_RS11895

24. 2-Amino-4-Hydroxy-6- (Erythro-1, 2, 3-Trihydroxypropyl) Dihydropteridine Triphosphate 7, 8-8, 9-Dihydrolase, EC 3.5.4.16
   7,8-dihydroneopterin 3-triphosphate(4-) + H2O -> 2,5-Diamino-6-(5-triphosphoryl-3,4-trihydroxy-2-oxopentyl)- amino-4-oxopyrimidine  (cytosol)
   Genes: ECP02994387_RS11895

Genes: 1116042.3.1259.peg, 1116042.3.2074_22.peg, 1116042.3.3895_21.peg, ECP02994387_RS21015, 1116042.3.3269.peg, ECP02994387_RS15355, ECP02994387_RS22655, 1116042.3.200_12.peg, 1116042.3.2690_11_19.peg, 1116042.3.3655_7.peg, ECP02994387_RS06110, 1116042.3.3784.peg, ECP02994387_RS11100, ECP02994387_RS08055, ECP02994387_RS16945, 1116042.3.300.peg, ECP02994387_RS02310, ECP02994387_RS12665, ECP02994387_RS11895

Subsystem: Folate metabolism